Reactions with no subsystem in Homo sapiens (part 28 of 33)
Subsystem of ecHuman-GEM-basic (HanhanXioyoge/ECOMAP), a genome-scale metabolic model of Homo sapiens. It holds 7234 reactions and 1890 genes.

reaction | equation | compartment | EC | gene rule | PMID
MAR07305 | glucosyl-(alpha-D-mannosyl)7-beta-D-mannosyl-diacetylchitobiosyl-L-asparagine, isoform B (protein) + 2 H2O -> (alpha-D-mannosyl)6-beta-D-mannosyl-diacetylchitobiosyl-L-asparagine (protein) (B2) + glucose + mannose | Golgi apparatus | - | - | -
MAR07317 | (alpha-D-mannosyl)6-beta-D-mannosyl-diacetylchitobiosyl-L-asparagine (protein) (B2) + H2O -> (alpha-D-mannosyl)5-beta-D-mannosyl-diacetylchitobiosyl-L-asparagine (protein) (B1) + mannose | Golgi apparatus | 3.2.1.113 | MAN1A1 or MAN1C1 or MAN1B1 or MAN1A2 | -
MAR07321 | (alpha-D-mannosyl)5-beta-D-mannosyl-diacetylchitobiosyl-L-asparagine (protein) (B1) + H2O -> (alpha-D-mannosyl)4-beta-D-mannosyl-diacetylchitobiosyl-L-asparagine (protein) + mannose | Golgi apparatus | 3.2.1.113 | MAN1A1 or MAN1C1 or MAN1B1 or MAN1A2 | -
MAR07318 | (alpha-D-mannosyl)6-beta-D-mannosyl-diacetylchitobiosyl-L-asparagine (protein) (B2) + H2O -> (alpha-D-mannosyl)5-beta-D-mannosyl-diacetylchitobiosyl-L-asparagine (protein) (B2) + mannose | Golgi apparatus | 3.2.1.113 | MAN1A1 or MAN1C1 or MAN1B1 or MAN1A2 | -
MAR07322 | (alpha-D-mannosyl)5-beta-D-mannosyl-diacetylchitobiosyl-L-asparagine (protein) (B2) + H2O -> (alpha-D-mannosyl)4-beta-D-mannosyl-diacetylchitobiosyl-L-asparagine (protein) + mannose | Golgi apparatus | 3.2.1.113 | MAN1A1 or MAN1C1 or MAN1B1 or MAN1A2 | -
MAR07306 | glucosyl-(alpha-D-mannosyl)6-beta-D-mannosyl-diacetylchitobiosyl-L-asparagine (protein) + 2 H2O -> (alpha-D-mannosyl)5-beta-D-mannosyl-diacetylchitobiosyl-L-asparagine (protein) (B1) + glucose + mannose | Golgi apparatus | - | - | -
MAR07308 | (alpha-D-mannosyl)8-beta-D-mannosyl-diacetylchitobiosyl-L-asparagine (protein) + H2O -> (alpha-D-mannosyl)7-beta-D-mannosyl-diacetylchitobiosyl-L-asparagine, isoform A (protein) + mannose | Golgi apparatus | 3.2.1.113 | MAN1A1 or MAN1C1 or MAN1B1 or MAN1A2 | -
MAR07309 | (alpha-D-mannosyl)8-beta-D-mannosyl-diacetylchitobiosyl-L-asparagine (protein) + H2O -> (alpha-D-mannosyl)7-beta-D-mannosyl-diacetylchitobiosyl-L-asparagine, isoform C (protein) + mannose | Golgi apparatus | 3.2.1.113 | MAN1A1 or MAN1C1 or MAN1B1 or MAN1A2 | -
MAR07314 | (alpha-D-mannosyl)7-beta-D-mannosyl-diacetylchitobiosyl-L-asparagine, isoform C (protein) + H2O -> (alpha-D-mannosyl)6-beta-D-mannosyl-diacetylchitobiosyl-L-asparagine (protein) (C) + mannose | Golgi apparatus | 3.2.1.113 | MAN1A1 or MAN1C1 or MAN1B1 or MAN1A2 | -
MAR07311 | (alpha-D-mannosyl)7-beta-D-mannosyl-diacetylchitobiosyl-L-asparagine, isoform B (protein) + H2O -> (alpha-D-mannosyl)6-beta-D-mannosyl-diacetylchitobiosyl-L-asparagine (protein) (B1) + mannose | Golgi apparatus | 3.2.1.113 | MAN1A1 or MAN1C1 or MAN1B1 or MAN1A2 | -
MAR07316 | (alpha-D-mannosyl)6-beta-D-mannosyl-diacetylchitobiosyl-L-asparagine (protein) (B1) + H2O -> (alpha-D-mannosyl)5-beta-D-mannosyl-diacetylchitobiosyl-L-asparagine (protein) (B1) + mannose | Golgi apparatus | 3.2.1.113 | MAN1A1 or MAN1C1 or MAN1B1 or MAN1A2 | -
MAR07312 | (alpha-D-mannosyl)7-beta-D-mannosyl-diacetylchitobiosyl-L-asparagine, isoform B (protein) + H2O -> (alpha-D-mannosyl)6-beta-D-mannosyl-diacetylchitobiosyl-L-asparagine (protein) (B2) + mannose | Golgi apparatus | 3.2.1.113 | MAN1A1 or MAN1C1 or MAN1B1 or MAN1A2 | -
MAR07373 | H2O + keratan sulfate I -> 6-deoxy-L-galactose + keratan sulfate I, degradation product 1 | extracellular | 3.2.1.51 | FUCA2 or FUCA1 | -
MAR07375 | H2O + keratan sulfate I -> 6-deoxy-L-galactose + keratan sulfate I, degradation product 1 | lysosome | 3.2.1.51 | FUCA2 or FUCA1 | -
MAR07376 | H2O + keratan sulfate I, degradation product 1 -> [protein]-L-asparagine + keratan sulfate I, degradation product 2 | lysosome | 3.5.1.26 | AGA | -
MAR07377 | H2O + keratan sulfate I, degradation product 2 -> keratan sulfate I, degradation product 3 + N-acetylglucosamine | lysosome | 3.2.1.96 | ENGASE | -
MAR07378 | H2O + keratan sulfate I, degradation product 3 -> keratan sulfate I, degradation product 4 + N-acetylneuraminate | lysosome | 3.1.6.4, 3.2.1.18, 3.2.1.23, 3.4.16.5 | CTSA and GALNS and GLB1 and NEU1 | -
MAR07379 | H2O + keratan sulfate I, degradation product 4 -> H+ + keratan sulfate I, degradation product 5 + sulfate | lysosome | 3.1.6.4, 3.2.1.18, 3.2.1.23, 3.4.16.5 | CTSA and GALNS and GLB1 and NEU1 | -
MAR07380 | 2 H2O + keratan sulfate I, degradation product 5 -> 2 galactose + keratan sulfate I, degradation product 6 | lysosome | 3.1.6.4, 3.2.1.18, 3.2.1.23, 3.4.16.5 | CTSA and GALNS and GLB1 and NEU1 | -
MAR07381 | H2O + keratan sulfate I, degradation product 6 -> H+ + keratan sulfate I, degradation product 7 + sulfate | lysosome | 3.1.6.14 | GNS | -
MAR07383 | 2 H2O + keratan sulfate I, degradation product 7 -> keratan sulfate I, degradation product 8 + 2 N-acetylglucosamine | lysosome | 3.2.1.52 | HEXB or HEXD or HEXA | -
MAR07384 | H2O + keratan sulfate I, degradation product 8 -> galactose + keratan sulfate I, degradation product 9 | lysosome | 3.1.6.4, 3.2.1.18, 3.2.1.23, 3.4.16.5 | CTSA and GALNS and GLB1 and NEU1 | -
MAR07385 | H2O + keratan sulfate I, degradation product 9 -> H+ + keratan sulfate I, degradation product 10 + sulfate | lysosome | 3.1.6.14 | GNS | -
MAR07386 | H2O + keratan sulfate I, degradation product 10 -> keratan sulfate I, degradation product 11 + N-acetylglucosamine | lysosome | 3.2.1.52 | HEXB or HEXD or HEXA | -
MAR07388 | H2O + keratan sulfate I, degradation product 11 -> galactose + keratan sulfate I, degradation product 12 | lysosome | 3.1.6.4, 3.2.1.18, 3.2.1.23, 3.4.16.5 | CTSA and GALNS and GLB1 and NEU1 | -
MAR07389 | H2O + keratan sulfate I, degradation product 12 -> H+ + keratan sulfate I, degradation product 13 + sulfate | lysosome | 3.1.6.14 | GNS | -
MAR07390 | H2O + keratan sulfate I, degradation product 13 -> keratan sulfate I, degradation product 14 + N-acetylglucosamine | lysosome | 3.2.1.52 | HEXB or HEXD or HEXA | -
MAR07392 | H2O + keratan sulfate I, degradation product 14 -> galactose + keratan sulfate I, degradation product 15 | lysosome | 3.1.6.4, 3.2.1.18, 3.2.1.23, 3.4.16.5 | CTSA and GALNS and GLB1 and NEU1 | -
MAR07393 | H2O + keratan sulfate I, degradation product 15 -> H+ + keratan sulfate I, degradation product 16 + sulfate | lysosome | 3.1.6.14 | GNS | -
MAR07394 | H2O + keratan sulfate I, degradation product 16 -> keratan sulfate I, degradation product 17 + N-acetylglucosamine | lysosome | 3.2.1.52 | HEXB or HEXD or HEXA | -
MAR07396 | H2O + keratan sulfate I, degradation product 17 -> galactose + keratan sulfate I, degradation product 18 | lysosome | 3.1.6.4, 3.2.1.18, 3.2.1.23, 3.4.16.5 | CTSA and GALNS and GLB1 and NEU1 | -
MAR07397 | H2O + keratan sulfate I, degradation product 18 -> H+ + keratan sulfate I, degradation product 19 + sulfate | lysosome | 3.1.6.14 | GNS | -
MAR07399 | H2O + keratan sulfate I, degradation product 19 -> keratan sulfate I, degradation product 20 + N-acetylglucosamine | lysosome | 3.2.1.52 | HEXB or HEXD or HEXA | -
MAR07400 | H2O + keratan sulfate I, degradation product 20 -> galactose + keratan sulfate I, degradation product 21 | lysosome | 3.1.6.4, 3.2.1.18, 3.2.1.23, 3.4.16.5 | CTSA and GALNS and GLB1 and NEU1 | -
MAR07401 | H2O + keratan sulfate I, degradation product 21 -> H+ + keratan sulfate I, degradation product 22 + sulfate | lysosome | 3.1.6.14 | GNS | -
MAR07402 | H2O + keratan sulfate I, degradation product 22 -> keratan sulfate I, degradation product 23 + N-acetylglucosamine | lysosome | 3.2.1.52 | HEXB or HEXD or HEXA | -
MAR07404 | H2O + keratan sulfate I, degradation product 23 -> galactose + keratan sulfate I, degradation product 24 | lysosome | 3.1.6.4, 3.2.1.18, 3.2.1.23, 3.4.16.5 | CTSA and GALNS and GLB1 and NEU1 | -
MAR07405 | H2O + keratan sulfate I, degradation product 24 -> H+ + keratan sulfate I, degradation product 25 + sulfate | lysosome | 3.1.6.14 | GNS | -
MAR07406 | H2O + keratan sulfate I, degradation product 25 -> keratan sulfate I, degradation product 26 + N-acetylglucosamine | lysosome | 3.2.1.52 | HEXB or HEXD or HEXA | -
MAR07408 | H2O + keratan sulfate I, degradation product 26 -> galactose + keratan sulfate I, degradation product 27 | lysosome | 3.1.6.4, 3.2.1.18, 3.2.1.23, 3.4.16.5 | CTSA and GALNS and GLB1 and NEU1 | -
MAR07409 | H2O + keratan sulfate I, degradation product 27 -> H+ + keratan sulfate I, degradation product 28 + sulfate | lysosome | 3.1.6.14 | GNS | -
MAR07410 | H2O + keratan sulfate I, degradation product 28 -> keratan sulfate I, degradation product 29 + N-acetylglucosamine | lysosome | 3.2.1.52 | HEXB or HEXD or HEXA | -
MAR07412 | H2O + keratan sulfate I, degradation product 29 -> galactose + keratan sulfate I, degradation product 30 | lysosome | 3.1.6.4, 3.2.1.18, 3.2.1.23, 3.4.16.5 | CTSA and GALNS and GLB1 and NEU1 | -
MAR07413 | H2O + keratan sulfate I, degradation product 30 -> H+ + keratan sulfate I, degradation product 31 + sulfate | lysosome | 3.1.6.14 | GNS | -
MAR07414 | H2O + keratan sulfate I, degradation product 31 -> keratan sulfate I, degradation product 32 + N-acetylglucosamine | lysosome | 3.2.1.52 | HEXB or HEXD or HEXA | -
MAR07416 | H2O + keratan sulfate I, degradation product 32 -> galactose + keratan sulfate I, degradation product 33 | lysosome | 3.1.6.4, 3.2.1.18, 3.2.1.23, 3.4.16.5 | CTSA and GALNS and GLB1 and NEU1 | -
MAR07417 | H2O + keratan sulfate I, degradation product 33 -> H+ + keratan sulfate I, degradation product 34 + sulfate | lysosome | 3.1.6.14 | GNS | -
MAR07419 | H2O + keratan sulfate I, degradation product 34 -> keratan sulfate I, degradation product 35 + N-acetylglucosamine | lysosome | 3.2.1.52 | HEXB or HEXD or HEXA | -
MAR07420 | H2O + keratan sulfate I, degradation product 35 -> galactose + keratan sulfate I, degradation product 36 | lysosome | 3.1.6.4, 3.2.1.18, 3.2.1.23, 3.4.16.5 | CTSA and GALNS and GLB1 and NEU1 | -
MAR07421 | H2O + keratan sulfate I, degradation product 36 -> H+ + keratan sulfate I, degradation product 37 + sulfate | lysosome | 3.1.6.14 | GNS | -
MAR07422 | H2O + keratan sulfate I, degradation product 37 -> keratan sulfate I, degradation product 38 + N-acetylglucosamine | lysosome | 3.2.1.52 | HEXB or HEXD or HEXA | -
MAR07424 | H2O + keratan sulfate I, degradation product 38 -> galactose + keratan sulfate I, degradation product 39 | lysosome | 3.1.6.4, 3.2.1.18, 3.2.1.23, 3.4.16.5 | CTSA and GALNS and GLB1 and NEU1 | -
MAR07425 | H2O + keratan sulfate I, degradation product 39 -> keratan sulfate I, degradation product 40 + N-acetylglucosamine | lysosome | 3.2.1.52 | HEXB or HEXD or HEXA | -
MAR07426 | H2O + keratan sulfate I, degradation product 40 -> galactose + keratan sulfate I, degradation product 41 | lysosome | 3.1.6.4, 3.2.1.18, 3.2.1.23, 3.4.16.5 | CTSA and GALNS and GLB1 and NEU1 | -
MAR07427 | H2O + keratan sulfate I, degradation product 41 -> (alpha-D-mannosyl)2-beta-D-mannosyl-N-acetylglucosamine + N-acetylglucosamine | lysosome | 3.2.1.52 | HEXB or HEXD or HEXA | -
MAR07428 | (alpha-D-mannosyl)2-beta-D-mannosyl-N-acetylglucosamine + 2 H2O -> beta-1,4-mannose-N-acetylglucosamine + 2 mannose | lysosome | 3.2.1.24 | MAN2B2 or MAN2B1 or MAN2C1 | -
MAR07429 | beta-1,4-mannose-N-acetylglucosamine + H2O -> mannose + N-acetylglucosamine | lysosome | 3.2.1.25 | MANBA | -
MAR07423 | 2 H2O + keratan sulfate I, degradation product 36 -> H+ + keratan sulfate I, degradation product 38 + N-acetylglucosamine + sulfate | lysosome | 3.2.1.52 | HEXB or HEXD or HEXA | -
MAR07418 | 2 H2O + keratan sulfate I, degradation product 33 -> H+ + keratan sulfate I, degradation product 35 + N-acetylglucosamine + sulfate | lysosome | 3.2.1.52 | HEXB or HEXD or HEXA | -
MAR07415 | 2 H2O + keratan sulfate I, degradation product 30 -> H+ + keratan sulfate I, degradation product 32 + N-acetylglucosamine + sulfate | lysosome | 3.2.1.52 | HEXB or HEXD or HEXA | -
MAR07411 | 2 H2O + keratan sulfate I, degradation product 27 -> H+ + keratan sulfate I, degradation product 29 + N-acetylglucosamine + sulfate | lysosome | 3.2.1.52 | HEXB or HEXD or HEXA | -
MAR07407 | 2 H2O + keratan sulfate I, degradation product 24 -> H+ + keratan sulfate I, degradation product 26 + N-acetylglucosamine + sulfate | lysosome | 3.2.1.52 | HEXB or HEXD or HEXA | -
MAR07403 | 2 H2O + keratan sulfate I, degradation product 21 -> H+ + keratan sulfate I, degradation product 23 + N-acetylglucosamine + sulfate | lysosome | 3.2.1.52 | HEXB or HEXD or HEXA | -
MAR07398 | 2 H2O + keratan sulfate I, degradation product 18 -> H+ + keratan sulfate I, degradation product 20 + N-acetylglucosamine + sulfate | lysosome | 3.2.1.52 | HEXB or HEXD or HEXA | -
MAR07395 | 2 H2O + keratan sulfate I, degradation product 15 -> H+ + keratan sulfate I, degradation product 17 + N-acetylglucosamine + sulfate | lysosome | 3.2.1.52 | HEXB or HEXD or HEXA | -
MAR07391 | 2 H2O + keratan sulfate I, degradation product 12 -> H+ + keratan sulfate I, degradation product 14 + N-acetylglucosamine + sulfate | lysosome | 3.2.1.52 | HEXB or HEXD or HEXA | -
MAR07387 | 2 H2O + keratan sulfate I, degradation product 9 -> H+ + keratan sulfate I, degradation product 11 + N-acetylglucosamine + sulfate | lysosome | 3.2.1.52 | HEXB or HEXD or HEXA | -
MAR07382 | 3 H2O + keratan sulfate I, degradation product 6 -> H+ + keratan sulfate I, degradation product 8 + 2 N-acetylglucosamine + sulfate | lysosome | 3.2.1.52 | HEXB or HEXD or HEXA | -
MAR07436 | [protein]-L-serine + UDP-N-acetyl-D-galactosamine -> H+ + Tn-antigen + UDP | Golgi apparatus | 2.4.1.41 | GALNT16 or GALNT7 or GALNT18 or GALNT3 or GALNT12 or GALNT8 or GALNT15 or GALNT5 or GALNT6 or GALNT1 or GALNT2 or GALNT13 or GALNT14 or GALNT10 or GALNTL6 or GALNT11 or GALNT9 or GALNT17 or GALNT4 | -
Binding of Psyllium with Taurodeoxycholate | taurodeoxycholate + Psyllium -> Psyllium-Taurodeoxycholic Acid Complex | extracellular | - | - | -
MAR07455 | H2O + keratan sulfate II (core 2-linked) -> keratan sulfate II (core 2-linked), degradation product 1 + N-acetylneuraminate | lysosome | 3.1.6.4, 3.2.1.18, 3.2.1.23, 3.4.16.5 | CTSA and GALNS and GLB1 and NEU1 | -
MAR07456 | H2O + keratan sulfate II (core 2-linked), degradation product 1 -> H+ + keratan sulfate II (core 2-linked), degradation product 2 + sulfate | lysosome | 3.1.6.4, 3.2.1.18, 3.2.1.23, 3.4.16.5 | CTSA and GALNS and GLB1 and NEU1 | -
MAR07457 | 2 H2O + keratan sulfate II (core 2-linked), degradation product 2 -> 2 galactose + keratan sulfate II (core 2-linked), degradation product 3 | lysosome | 3.1.6.4, 3.2.1.18, 3.2.1.23, 3.4.16.5 | CTSA and GALNS and GLB1 and NEU1 | -
MAR07458 | H2O + keratan sulfate II (core 2-linked), degradation product 3 -> H+ + keratan sulfate II (core 2-linked), degradation product 4 + sulfate | lysosome | 3.1.6.14 | GNS | -
MAR07460 | H2O + keratan sulfate II (core 2-linked), degradation product 4 -> keratan sulfate II (core 2-linked), degradation product 5 + N-acetylglucosamine | lysosome | 3.2.1.52 | HEXB or HEXD or HEXA | -
MAR07461 | H2O + keratan sulfate II (core 2-linked), degradation product 5 -> galactose + keratan sulfate II (core 2-linked), degradation product 6 | lysosome | 3.1.6.4, 3.2.1.18, 3.2.1.23, 3.4.16.5 | CTSA and GALNS and GLB1 and NEU1 | -
MAR07462 | 2 H2O + keratan sulfate II (core 2-linked), degradation product 6 -> H+ + keratan sulfate II (core 2-linked), degradation product 8 + N-acetylglucosamine + sulfate | lysosome | 3.2.1.52 | HEXB or HEXD or HEXA | -
MAR07465 | H2O + keratan sulfate II (core 2-linked), degradation product 8 -> galactose + keratan sulfate II (core 2-linked), degradation product 9 | lysosome | 3.1.6.4, 3.2.1.18, 3.2.1.23, 3.4.16.5 | CTSA and GALNS and GLB1 and NEU1 | -
MAR07466 | H2O + keratan sulfate II (core 2-linked), degradation product 9 -> F1alpha + N-acetylglucosamine | lysosome | 3.2.1.52 | HEXB or HEXD or HEXA | -
MAR07467 | F1alpha + H2O -> core 6 + galactose | lysosome | 3.1.6.4, 3.2.1.18, 3.2.1.23, 3.4.16.5 | CTSA and GALNS and GLB1 and NEU1 | -
MAR07468 | core 6 + H2O -> N-acetylglucosamine + Tn-antigen | lysosome | - | - | -
N-Acetylgalactosaminidase, Alpha- | H+ + Tn-antigen + UDP -> UDP-N-acetyl-D-galactosamine + Protein-Linked Serine Or Threonine Residue (O-Glycosylation Site) | lysosome | 3.2.1.49 | NAGA | -
MAR00806 | globotriaosylceramide + UDP-N-acetyl-D-galactosamine -> globoside + H+ + UDP | lysosome | 2.4.1.79 | B3GALNT1 | -
MAR00808 | globoside + H2O -> globotriaosylceramide + N-acetylgalactosamine | lysosome | 3.2.1.52 | HEXB or HEXD or HEXA | -
MAR00804 | globotriaosylceramide + H2O -> galactose + LacCer pool | lysosome | 3.2.1.52 | HEXB or HEXD or HEXA | -
Alpha-Galactosidase, Lysosomal | globotriaosylceramide + H2O -> galactose + Galactosyl Glucosyl Ceramide | lysosome | - | GLA and PSAP | -
MAR07469 | H+ + Tn-antigen + UDP -> [protein]-L-serine + UDP-N-acetyl-D-galactosamine | lysosome | 3.2.1.49 | NAGA | -
MAR07463 | H2O + keratan sulfate II (core 2-linked), degradation product 6 -> H+ + keratan sulfate II (core 2-linked), degradation product 7 + sulfate | lysosome | 3.1.6.14 | GNS | -
MAR07464 | H2O + keratan sulfate II (core 2-linked), degradation product 7 -> keratan sulfate II (core 2-linked), degradation product 8 + N-acetylglucosamine | lysosome | 3.2.1.52 | HEXB or HEXD or HEXA | -
MAR07459 | 2 H2O + keratan sulfate II (core 2-linked), degradation product 3 -> H+ + keratan sulfate II (core 2-linked), degradation product 5 + N-acetylglucosamine + sulfate | lysosome | 3.2.1.52 | HEXB or HEXD or HEXA | -
MAR07484 | H2O + keratan sulfate II (core 4-linked) -> keratan sulfate II (core 4-linked), degradation product 1 + N-acetylneuraminate | lysosome | 3.1.6.4, 3.2.1.18, 3.2.1.23, 3.4.16.5 | CTSA and GALNS and GLB1 and NEU1 | -
MAR07485 | H2O + keratan sulfate II (core 4-linked), degradation product 1 -> H+ + keratan sulfate II (core 4-linked), degradation product 2 + sulfate | lysosome | 3.1.6.4, 3.2.1.18, 3.2.1.23, 3.4.16.5 | CTSA and GALNS and GLB1 and NEU1 | -
MAR07486 | 2 H2O + keratan sulfate II (core 4-linked), degradation product 2 -> 2 galactose + keratan sulfate II (core 4-linked), degradation product 3 | lysosome | 3.1.6.4, 3.2.1.18, 3.2.1.23, 3.4.16.5 | CTSA and GALNS and GLB1 and NEU1 | -
MAR07487 | H2O + keratan sulfate II (core 4-linked), degradation product 3 -> H+ + keratan sulfate II (core 4-linked), degradation product 4 + sulfate | lysosome | 3.1.6.14 | GNS | -
MAR07489 | 2 H2O + keratan sulfate II (core 4-linked), degradation product 4 -> keratan sulfate II (core 2-linked), degradation product 5 + 2 N-acetylglucosamine | lysosome | 3.2.1.52 | HEXB or HEXD or HEXA | -
MAR07488 | 3 H2O + keratan sulfate II (core 4-linked), degradation product 3 -> H+ + keratan sulfate II (core 2-linked), degradation product 5 + 2 N-acetylglucosamine + sulfate | lysosome | 3.2.1.52 | HEXB or HEXD or HEXA | -
MAR07501 | chondroitin sulfate A (GalNAc4S-GlcA) proteoglycan + H2O -> [protein]-L-serine + chondroitin sulfate A (GalNAc4S-GlcA), free chain | lysosome | - | - | -
MAR07502 | chondroitin sulfate A (GalNAc4S-GlcA), free chain + H2O -> chondroitin sulfate A (GalNAc4S-GlcA), degradation product 1 + H+ + sulfate | lysosome | 3.1.6.12 | ARSB | -
MAR07504 | chondroitin sulfate A (GalNAc4S-GlcA), degradation product 1 + H2O -> chondroitin sulfate A (GalNAc4S-GlcA), degradation product 2 + N-acetylgalactosamine | lysosome | 3.2.1.52 | HEXB or HEXD or HEXA | -
MAR07505 | chondroitin sulfate A (GalNAc4S-GlcA), degradation product 2 + H2O -> chondroitin sulfate A (GalNAc4S-GlcA), degradation product 3 + glucuronate | lysosome | 3.2.1.31 | KL or GUSB | -
MAR07506 | chondroitin sulfate A (GalNAc4S-GlcA), degradation product 3 + H2O -> chondroitin sulfate A (GalNAc4S-GlcA), degradation product 4 + H+ + sulfate | lysosome | 3.1.6.12 | ARSB | -
MAR07507 | chondroitin sulfate A (GalNAc4S-GlcA), degradation product 4 + H2O -> chondroitin sulfate A (GalNAc4S-GlcA), degradation product 5 + N-acetylgalactosamine | lysosome | 3.2.1.35, 3.2.1.52 | HEXB or HYAL2 or HYAL4 or SPAM1 or HYAL1 or HEXD or HYAL3 or HEXA | -
MAR07508 | chondroitin sulfate A (GalNAc4S-GlcA), degradation product 5 + 4 H2O -> D-xylose + 2 galactose + glucuronate + H+ + sulfate | lysosome | - | - | -
MAR07503 | chondroitin sulfate A (GalNAc4S-GlcA), free chain + 2 H2O -> chondroitin sulfate A (GalNAc4S-GlcA), degradation product 2 + H+ + N-acetylgalactosamine + sulfate | lysosome | 3.2.1.35, 3.2.1.52 | HEXB or HYAL2 or HYAL4 or SPAM1 or HYAL1 or HEXD or HYAL3 or HEXA | -
MAR07513 | chondroitin sulfate B - dermatan sulfate (IdoA2S-GalNAc4S) proteoglycan + H2O -> [protein]-L-serine + chondroitin sulfate B - dermatan sulfate (IdoA2S-GalNAc4S), free chain | lysosome | - | - | -
MAR07514 | chondroitin sulfate B - dermatan sulfate (IdoA2S-GalNAc4S), free chain + H2O -> chondroitin sulfate B - dermatan sulfate (IdoA2S-GalNAc4S), degradation product 1 + H+ + sulfate | lysosome | 3.1.6.12 | ARSB | -
MAR07516 | chondroitin sulfate B - dermatan sulfate (IdoA2S-GalNAc4S), degradation product 1 + H2O -> chondroitin sulfate B - dermatan sulfate (IdoA2S-GalNAc4S), degradation product 2 + N-acetylgalactosamine | lysosome | 3.2.1.52 | HEXB or HEXD or HEXA | -
MAR07517 | chondroitin sulfate B - dermatan sulfate (IdoA2S-GalNAc4S), degradation product 2 + H2O -> chondroitin sulfate B - dermatan sulfate (IdoA2S-GalNAc4S), degradation product 3 + H+ + sulfate | lysosome | 3.1.6.13 | IDS | -
MAR07518 | chondroitin sulfate B - dermatan sulfate (IdoA2S-GalNAc4S), degradation product 3 + H2O -> chondroitin sulfate A (GalNAc4S-GlcA), degradation product 3 + L-iduronic acid | lysosome | 3.2.1.76 | IDUA | -
MAR07515 | chondroitin sulfate B - dermatan sulfate (IdoA2S-GalNAc4S), free chain + 2 H2O -> chondroitin sulfate B - dermatan sulfate (IdoA2S-GalNAc4S), degradation product 2 + H+ + N-acetylgalactosamine + sulfate | lysosome | 3.2.1.35, 3.2.1.52 | HEXB or HYAL2 or HYAL4 or SPAM1 or HYAL1 or HEXD or HYAL3 or HEXA | -
MAR07525 | chondroitin sulfate C (GalNAc6S-GlcA) proteoglycan + H2O -> [protein]-L-serine + chondroitin sulfate C (GalNAc6S-GlcA), free chain | lysosome | - | - | -
MAR07526 | chondroitin sulfate C (GalNAc6S-GlcA), free chain + H2O -> chondroitin sulfate C (GalNAc6S-GlcA), degradation product 1 + H+ + sulfate | lysosome | 3.1.6.4, 3.2.1.18, 3.2.1.23, 3.4.16.5 | CTSA and GALNS and GLB1 and NEU1 | -
MAR07528 | chondroitin sulfate C (GalNAc6S-GlcA), degradation product 1 + H2O -> chondroitin sulfate C (GalNAc6S-GlcA), degradation product 2 + N-acetylgalactosamine | lysosome | 3.2.1.52 | HEXB or HEXD or HEXA | -
MAR07529 | chondroitin sulfate C (GalNAc6S-GlcA), degradation product 2 + H2O -> chondroitin sulfate C (GalNAc6S-GlcA), degradation product 3 + glucuronate | lysosome | 3.2.1.31 | KL or GUSB | -
MAR07530 | chondroitin sulfate C (GalNAc6S-GlcA), degradation product 3 + H2O -> chondroitin sulfate C (GalNAc6S-GlcA), degradation product 4 + H+ + sulfate | lysosome | 3.1.6.4, 3.2.1.18, 3.2.1.23, 3.4.16.5 | CTSA and GALNS and GLB1 and NEU1 | -
MAR07532 | chondroitin sulfate C (GalNAc6S-GlcA), degradation product 4 + H2O -> chondroitin sulfate C (GalNAc6S-GlcA), degradation product 5 + N-acetylgalactosamine | lysosome | 3.2.1.52 | HEXB or HEXD or HEXA | -
MAR07533 | chondroitin sulfate C (GalNAc6S-GlcA), degradation product 5 + 4 H2O -> D-xylose + 2 galactose + glucuronate + H+ + sulfate | lysosome | - | - | -
MAR07531 | chondroitin sulfate C (GalNAc6S-GlcA), degradation product 3 + 2 H2O -> chondroitin sulfate C (GalNAc6S-GlcA), degradation product 5 + H+ + N-acetylgalactosamine + sulfate | lysosome | 3.2.1.52 | HEXB or HEXD or HEXA | -
MAR07527 | chondroitin sulfate C (GalNAc6S-GlcA), free chain + 2 H2O -> chondroitin sulfate C (GalNAc6S-GlcA), degradation product 2 + H+ + N-acetylgalactosamine + sulfate | lysosome | 3.2.1.52 | HEXB or HEXD or HEXA | -
MAR07541 | chondroitin sulfate D (GlcNAc6S-GlcA2S) proteoglycan + H2O -> [protein]-L-serine + chondroitin sulfate D (GlcNAc6S-GlcA2S), free chain | lysosome | - | - | -
MAR07542 | chondroitin sulfate D (GlcNAc6S-GlcA2S), free chain + H2O -> chondroitin sulfate D (GlcNAc6S-GlcA2S), degradation product 1 + H+ + sulfate | lysosome | 3.1.6.4, 3.2.1.18, 3.2.1.23, 3.4.16.5 | CTSA and GALNS and GLB1 and NEU1 | -
MAR07544 | chondroitin sulfate D (GlcNAc6S-GlcA2S), degradation product 1 + H2O -> chondroitin sulfate D (GlcNAc6S-GlcA2S), degradation product 2 + N-acetylgalactosamine | lysosome | 3.2.1.52 | HEXB or HEXD or HEXA | -
MAR07545 | chondroitin sulfate D (GlcNAc6S-GlcA2S), degradation product 2 + H2O -> chondroitin sulfate D (GlcNAc6S-GlcA2S), degradation product 3 + H+ + sulfate | lysosome | - | - | -
MAR07546 | chondroitin sulfate D (GlcNAc6S-GlcA2S), degradation product 3 + H2O -> chondroitin sulfate D (GlcNAc6S-GlcA2S), degradation product 4 + glucuronate | lysosome | 3.2.1.31 | KL or GUSB | -
MAR07547 | chondroitin sulfate D (GlcNAc6S-GlcA2S), degradation product 4 + H2O -> chondroitin sulfate D (GlcNAc6S-GlcA2S), degradation product 5 + H+ + sulfate | lysosome | 3.1.6.4, 3.2.1.18, 3.2.1.23, 3.4.16.5 | CTSA and GALNS and GLB1 and NEU1 | -
MAR07549 | chondroitin sulfate D (GlcNAc6S-GlcA2S), degradation product 5 + H2O -> chondroitin sulfate D (GlcNAc6S-GlcA2S), degradation product 6 + N-acetylgalactosamine | lysosome | 3.2.1.52 | HEXB or HEXD or HEXA | -
MAR07550 | chondroitin sulfate D (GlcNAc6S-GlcA2S), degradation product 6 + H2O -> chondroitin sulfate C (GalNAc6S-GlcA), degradation product 5 + H+ + sulfate | lysosome | - | - | -
MAR07548 | chondroitin sulfate D (GlcNAc6S-GlcA2S), degradation product 4 + 2 H2O -> chondroitin sulfate D (GlcNAc6S-GlcA2S), degradation product 6 + H+ + N-acetylgalactosamine + sulfate | lysosome | 3.2.1.52 | HEXB or HEXD or HEXA | -
MAR07543 | chondroitin sulfate D (GlcNAc6S-GlcA2S), free chain + 2 H2O -> chondroitin sulfate D (GlcNAc6S-GlcA2S), degradation product 2 + H+ + N-acetylgalactosamine + sulfate | lysosome | 3.2.1.52 | HEXB or HEXD or HEXA | -
MAR07557 | chondroitin sulfate E (GalNAc4,6diS-GlcA) proteoglycan + H2O -> [protein]-L-serine + chondroitin sulfate E (GalNAc4,6diS-GlcA), free chain | lysosome | - | - | -
MAR07558 | chondroitin sulfate E (GalNAc4,6diS-GlcA), free chain + H2O -> chondroitin sulfate E (GalNAc4,6diS-GlcA), degradation product 1 + H+ + sulfate | lysosome | 3.1.6.12 | ARSB | -
MAR07560 | chondroitin sulfate E (GalNAc4,6diS-GlcA), degradation product 1 + H2O -> chondroitin sulfate E (GalNAc4,6diS-GlcA), degradation product 2 + H+ + sulfate | lysosome | 3.1.6.4, 3.2.1.18, 3.2.1.23, 3.4.16.5 | CTSA and GALNS and GLB1 and NEU1 | -
MAR07561 | chondroitin sulfate E (GalNAc4,6diS-GlcA), degradation product 2 + H2O -> chondroitin sulfate E (GalNAc4,6diS-GlcA), degradation product 3 + N-acetylgalactosamine | lysosome | 3.2.1.52 | HEXB or HEXD or HEXA | -
MAR07562 | chondroitin sulfate E (GalNAc4,6diS-GlcA), degradation product 3 + H2O -> chondroitin sulfate E (GalNAc4,6diS-GlcA), degradation product 4 + glucuronate | lysosome | 3.2.1.31 | KL or GUSB | -
MAR07563 | chondroitin sulfate E (GalNAc4,6diS-GlcA), degradation product 4 + 3 H2O -> chondroitin sulfate E (GalNAc4,6diS-GlcA), degradation product 7 + 2 H+ + N-acetylgalactosamine + 2 sulfate | lysosome | 3.2.1.52 | HEXB or HEXD or HEXA | -
MAR07567 | chondroitin sulfate E (GalNAc4,6diS-GlcA), degradation product 7 + 5 H2O -> D-xylose + 2 galactose + glucuronate + 2 H+ + 2 sulfate | lysosome | - | - | -
MAR07564 | chondroitin sulfate E (GalNAc4,6diS-GlcA), degradation product 4 + H2O -> chondroitin sulfate E (GalNAc4,6diS-GlcA), degradation product 5 + H+ + sulfate | lysosome | 3.1.6.12 | ARSB | -
MAR07565 | chondroitin sulfate E (GalNAc4,6diS-GlcA), degradation product 5 + H2O -> chondroitin sulfate E (GalNAc4,6diS-GlcA), degradation product 6 + H+ + sulfate | lysosome | 3.4.16.5, 3.2.1.35, 3.1.6.4, 3.2.1.23 | CTSA or HYAL2 or HYAL4 or SPAM1 or HYAL1 or GALNS or GLB1 or HYAL3 | -
MAR07566 | chondroitin sulfate E (GalNAc4,6diS-GlcA), degradation product 6 + H2O -> chondroitin sulfate E (GalNAc4,6diS-GlcA), degradation product 7 + N-acetylgalactosamine | lysosome | 3.2.1.52 | HEXB or HEXD or HEXA | -
MAR07559 | chondroitin sulfate E (GalNAc4,6diS-GlcA), free chain + 3 H2O -> chondroitin sulfate E (GalNAc4,6diS-GlcA), degradation product 3 + 2 H+ + N-acetylgalactosamine + 2 sulfate | lysosome | 3.2.1.35, 3.2.1.52 | HEXB or HYAL2 or HYAL4 or SPAM1 or HYAL1 or HEXD or HYAL3 or HEXA | -
MAR07571 | H2O + hyaluronate -> glucuronate + hyaluronan degradation product 1 | lysosome | 3.2.1.31 | KL or GUSB | -
MAR07572 | H2O + hyaluronan degradation product 1 -> hyaluronan biosynthesis, precursor 1 + N-acetylglucosamine | lysosome | 3.2.1.52 | HEXB or HEXD or HEXA | -
MAR07573 | 2 H2O + hyaluronan biosynthesis, precursor 1 -> glucuronate + N-acetylglucosamine | lysosome | - | GUSB | -
MAR07580 | H2O + PA6 -> 6-deoxy-L-galactose + de-Fuc form of | extracellular | 3.2.1.51 | FUCA2 or FUCA1 | -
MAR07582 | H2O + PA6 -> 6-deoxy-L-galactose + de-Fuc form of | lysosome | 3.2.1.51 | FUCA2 or FUCA1 | -
MAR07574 | de-Fuc form of + H2O -> [protein]-L-asparagine + de-Fuc form of PA6 (wo peptide linkage) | lysosome | 3.5.1.26 | AGA | -
MAR07575 | de-Fuc form of PA6 (wo peptide linkage) + H2O -> de-Fuc, GlcNAc removed PA6 (wo peptide linkage) + N-acetylglucosamine | lysosome | 3.2.1.96 | ENGASE | -
MAR07576 | de-Fuc, GlcNAc removed PA6 (wo peptide linkage) + 2 H2O -> l2n2m2mn + 2 N-acetylneuraminate | lysosome | 3.4.16.5, 3.2.1.18, 3.2.1.23 | CTSA or NEU2 or NEU3 or GLB1 or NEU4 or NEU1 | -
MAR07577 | 2 H2O + l2n2m2mn -> 2 galactose + n2m2mn | lysosome | 3.1.6.4, 3.2.1.18, 3.2.1.23, 3.4.16.5 | CTSA and GALNS and GLB1 and NEU1 | -
MAR07578 | 2 H2O + n2m2mn -> (alpha-D-mannosyl)2-beta-D-mannosyl-N-acetylglucosamine + 2 N-acetylglucosamine | lysosome | 3.2.1.52 | HEXB or HEXD or HEXA | -
MAR07585 | H2O + n2m2nmasn -> [protein]-L-asparagine + n2m2nm | lysosome | 3.5.1.26 | AGA | -
MAR07586 | H2O + n2m2nm -> n2m2nmn + N-acetylglucosamine | lysosome | - | ENGASE | -
MAR07587 | 3 H2O + n2m2nmn -> (alpha-D-mannosyl)2-beta-D-mannosyl-N-acetylglucosamine + 3 N-acetylglucosamine | lysosome | 3.2.1.52 | HEXB or HEXD or HEXA | -
1-Alkyl-2-acetyl-sn-glycero-3-phosphocholine acetohydrolase | 2-acetyl-1-alkyl-sn-glycero-3-phosphocholine + H2O -> 1-organyl-2-lyso-sn-glycero-3-phosphocholine + acetate + H+ | extracellular | 3.1.1.47 | PLA2G7 | -
NADP+:nicotinate ADP-ribosyltransferase | H2O + NADP+ -> ADP-ribose-2-phosphate + H+ + nicotinamide | cytosol | 3.2.2.5 | CD38 or BST1 | -
D-Aspartate:oxygen oxidoreductase (deaminating) | D-aspartate + H2O + O2 -> H+ + H2O2 + NH3 + OAA | peroxisome | 1.4.3.1 | DDO | -
Malate Dehydrogenase, Peroxisomal (reversible) | H+ + NADH + OAA -> malate + NAD+ | peroxisome | - | - | -
Malate Dehydrogenase, Peroxisomal | malate + NAD+ -> H+ + NADH + OAA | peroxisome | - | - | -
D-alanine:oxygen oxidoreductase (deaminating) | D-alanine + H2O + O2 -> H+ + H2O2 + NH3 + pyruvate | peroxisome | 1.4.3.3 | DAO | -
5-Diphosphoinositol pentakisphosphate diphosphohydrolase | 5-pp-inspP5 + H2O -> H+ + myo-inositol-hexakisphosphate + Pi | nucleus | 2.7.4.21 | IP6K2 or PPIP5K2 or IP6K3 or PPIP5K1 or IP6K1 | -
N6-D-Biotinyl-L-lysine amidohydrolase | biocytin + H2O -> biotin + lysine | nucleus | 3.5.1.12 | BTD | -
N6-D-Biotinyl-L-lysine amidohydrolase | biocytin + H2O -> biotin + lysine | extracellular | 3.5.1.12 | BTD | -
Biotin Transport via Sodium Symport | ATP [cytosol] + biotin [extracellular] + H2O [cytosol] + Na+ [extracellular] -> ADP [cytosol] + biotin [cytosol] + H+ [cytosol] + Na+ [cytosol] + Pi [cytosol] | several | - | SLC5A6 | -
MAR07667 | ATP [cytosol] + biotin [extracellular] + H2O [cytosol] + 2 Na+ [extracellular] -> ADP [cytosol] + biotin [cytosol] + H+ [cytosol] + 2 Na+ [cytosol] + Pi [cytosol] | several | - | SLC5A6 | -
NADPH:oxygen oxidoreductase | H+ + NADPH + O2 -> H2O2 + NADP+ | cytosol | 1.11.1.-, 1.6.3.1 | DUOX1 or DUOX2 | -
glycolate:oxygen 2-oxidoreductase | glycolate + O2 -> glyoxalate + H2O2 | peroxisome | 1.1.3.15 | HAO1 or HAO2 | -
adenosine 5'-monophosphate phosphohydrolase | AMP + H2O -> adenosine + Pi | lysosome | 3.1.3.5 | NT5C2 or NT5C1A or NT5C3A or NT5C or NT5E or NT5C3B or NT5C1B or NT5M | -
uridine 5'-monophosphate phosphohydrolase | H2O + UMP -> Pi + uridine | lysosome | 3.1.3.5 | NT5C2 or NT5C1A or NT5C3A or NT5C or NT5E or NT5C3B or NT5C1B or NT5M | -
cytidine-5'-monophosphate phosphohydrolase | CMP + H2O -> cytidine + Pi | lysosome | 3.1.3.5 | NT5C2 or NT5C1A or NT5C3A or NT5C or NT5E or NT5C3B or NT5C1B or NT5M | -
thymidylate 5'-phosphohydrolase | dTMP + H2O -> Pi + thymidine | lysosome | 3.1.3.- | NT5C2 or NT5C1A or NT5C3A or NT5C or NT5E or NT5C3B or NT5C1B or NT5M | -
guanosine 5'-monophosphate phosphohydrolase | GMP + H2O -> guanosine + Pi | lysosome | 3.1.3.5 | NT5C2 or NT5C1A or NT5C3A or NT5C or NT5E or NT5C3B or NT5C1B or NT5M | -
MAR07731 | CoA + H2O -> dephospho-CoA + Pi | lysosome | 3.1.3.2 | ACP2 | -
diphosphate phosphohydrolase | H2O + PPi -> H+ + 2 Pi | nucleus | - | LHPP or PPA2 or PRUNE1 or PPA1 | -
MAR07800 | ADP + GDP -> AMP + GTP | cytosol | 2.7.4.3 | AK5 | -
(reversible) | AMP + GTP -> ADP + GDP | cytosol | 2.7.4.3 | AK5 | -
MAR07801 | ADP + GDP -> AMP + GTP | mitochondria | 2.7.4.10 | AK3 | -
(reversible) | AMP + GTP -> ADP + GDP | mitochondria | 2.7.4.10 | AK3 | -
MAR07865 | 2 UDP -> UMP + UTP | cytosol | 2.7.4.14 | CMPK1 | -
MAR07866 | 2 UDP -> UMP + UTP | nucleus | 2.7.4.14 | CMPK1 | -
(reversible) | CTP + UMP -> CDP + UDP | nucleus | 2.7.4.14 | CMPK1 | -
MAR07864 | CDP + UDP -> CTP + UMP | nucleus | 2.7.4.14 | CMPK1 | -
CTP:N-acetylneuraminate cytidylyltransferase (reversible) | CTP + N-acetylneuraminate -> CMP-N-acetylneuraminate + PPi | nucleus | 2.7.7.43 | CMAS | -
CTP:N-acetylneuraminate cytidylyltransferase | CMP-N-acetylneuraminate + PPi -> CTP + N-acetylneuraminate | nucleus | 2.7.7.43 | CMAS | -
nucleoside-triphosphate:RNA nucleotidyltransferase (DNA-directed) | 0.18 ATP + 0.3 CTP + 0.34 GTP + 0.18 UTP -> PPi + RNA | nucleus | 2.7.7.6, 2.7.7.19, 2.7.7.52 | (POLR3G or POLR3GL) and (PAPOLA or PAPOLG or TENT2 or PAPOLB) and (TUT7 or TUT4 or TUT1) and POLR2J and POLR3B and POLR2B and POLR3E and POLR1H and POLR1A and POLR2E and POLRMT and POLR2F and POLR3H and POLR2C and POLR2I and MTPAP and POLR1B and POLR3F and POLR1E and POLR2D and POLR2K and POLR3A and POLR3K and POLR2H and POLR2G and POLR3D and POLR1C and POLR2L and POLR2A and POLR3C and POLR1D | -
ATP:CDP phosphotransferase | ADP + CTP -> ATP + CDP | nucleus | 2.7.4.6 | NME1 or NME2 | -
ATP:CDP phosphotransferase (reversible) | ATP + CDP -> ADP + CTP | nucleus | 2.7.4.6 | NME1 or NME2 | -
(reversible) | CTP + dCMP -> CDP + dCDP | nucleus | 2.7.4.14 | CMPK1 | -
MAR08449 | CDP + dGDP -> CMP + dGTP | nucleus | 2.7.4.14 | CMPK1 | -
Deoxynucleoside triphosphate:DNA deoxynucleotidyltransferase | 0.3 dATP + 0.2 dCTP + 0.2 dGTP + 0.3 dTTP -> DNA + PPi | nucleus | 2.7.7.7 | (POLE4 and POLE3) or (POLD1 and POLD3 and POLD2 and POLD4) or (POLA2 and POLA1) or (POLA2 and POLD1 and POLD3 and POLE2 and POLA1 and POLD2 and POLE4 and POLE3 and POLD4 and POLE) or REV3L or POLQ or POLB or POLI or RFC5 or TENT4A or POLK or POLM or POLN or POLG or POLL or POLH or POLG2 | -
MAR07163 | DNA + H2O -> 0.3 dAMP + 0.2 dCMP + 0.2 dGMP + 0.3 dTMP + H+ | nucleus | 3.1.11.2 | (RAD1 and RAD9A) or TREX2 or TREX1 | -
(reversible) | dCMP + dGTP -> dCDP + dGDP | nucleus | 2.7.4.14 | CMPK1 | -
MAR07872 | dCDP + UDP -> dCTP + UMP | nucleus | 2.7.4.14 | CMPK1 | -
(reversible) | dCTP + UMP -> dCDP + UDP | nucleus | 2.7.4.14 | CMPK1 | -
ATP:dCDP phosphotransferase (reversible) | ATP + dCDP -> ADP + dCTP | nucleus | 2.7.4.6 | NME1 or NME2 | -
ATP:dCDP phosphotransferase | ADP + dCTP -> ATP + dCDP | nucleus | 2.7.4.6 | NME1 or NME2 | -
MAR08451 | dCDP + dGDP -> dCMP + dGTP | nucleus | 2.7.4.14 | CMPK1 | -
(reversible) | dCMP + dCTP -> 2 dCDP | nucleus | 2.7.4.14 | CMPK1 | -
MAR08453 | 2 dCDP -> dCMP + dCTP | nucleus | 2.7.4.14 | CMPK1 | -
(reversible) | dATP + dCMP -> dADP + dCDP | nucleus | 2.7.4.14 | CMPK1 | -
MAR06613 | dADP + dTDP -> dATP + dTMP | nucleus | 2.7.4.9 | DTYMK | -
(reversible) | dATP + dTMP -> dADP + dTDP | nucleus | 2.7.4.9 | DTYMK | -
MAR06616 | dADP + dTTP -> dATP + dTDP | nucleus | 2.7.4.6 | NME3 or NME4 or NME7 or NME6 or NME1 or NME2 | -
(reversible) | dATP + dTDP -> dADP + dTTP | nucleus | 2.7.4.6 | NME3 or NME4 or NME7 or NME6 or NME1 or NME2 | -
MAR07870 | dADP + UDP -> dATP + UMP | nucleus | 2.7.4.14 | CMPK1 | -
(reversible) | dATP + UMP -> dADP + UDP | nucleus | 2.7.4.14 | CMPK1 | -
ATP:dADP phosphotransferase (reversible) | ATP + dADP -> ADP + dATP | nucleus | 2.7.4.6 | NME1 or NME2 | -
ATP:dADP phosphotransferase | ADP + dATP -> ATP + dADP | nucleus | 2.7.4.6 | NME1 or NME2 | -
MAR08455 | dADP + dCDP -> dATP + dCMP | nucleus | 2.7.4.14 | CMPK1 | -
(reversible) | CMP + dATP -> CDP + dADP | nucleus | 2.7.4.14 | CMPK1 | -
ATP:CMP phosphotransferase | ADP + CDP -> ATP + CMP | nucleus | 2.7.4.14 | CMPK1 | -
MAR08460 | CDP + dCDP -> CTP + dCMP | nucleus | 2.7.4.14 | CMPK1 | -
(reversible) | CMP + CTP -> 2 CDP | nucleus | 2.7.4.14 | CMPK1 | -
MAR08464 | CDP + GDP -> CMP + GTP | nucleus | 2.7.4.14 | CMPK1 | -
MAR08466 | 2 CDP -> CMP + CTP | nucleus | 2.7.4.14 | CMPK1 | -
MAR08468 | CDP + UDP -> CMP + UTP | nucleus | 2.7.4.14 | CMPK1 | -
2'-deoxyuridine 5'-triphosphate:oxydized-thioredoxin 2'-oxidoreductase | thioredoxin + UTP -> dUTP + H2O + oxidized thioredoxin | nucleus | 1.17.4.1 | (RRM2B and TXN2 and RRM1 and RRM2) or (RRM2B and TXN and RRM1 and RRM2) | -